AGORA 1.03 Corynebacterium amycolatum SK46: Vitamin B2 metabolism
Organism: Corynebacterium amycolatum SK46
13 reactions and 9 genes.

1. 3,4-Dihydroxy-2-butanone-4-phosphate synthase, EC 4.1.99.12
   D-ribulose 5-phosphate(2-) -> 3,4-dihydroxy-2-butanone 4-phosphate + Formate + proton  (cytosol)
   Genes: 553204.6.peg.1184

2. riboflavin synthase, EC 2.5.1.78, 2.5.1.9
   4-(1-D-Ribitylamino)-5-aminouracil + 3,4-dihydroxy-2-butanone 4-phosphate -> 6,7-Dimethyl-8-(1-D-ribityl)lumazine + 2 Water + hydrogenphosphate  (cytosol)
   Genes: 553204.6.peg.1185

3. riboflavin synthase, EC 2.5.1.9
   2 6,7-Dimethyl-8-(1-D-ribityl)lumazine -> 4-(1-D-Ribitylamino)-5-aminouracil + Riboflavin  (cytosol)
   Genes: 553204.6.peg.1183

4. flavin reductase (NAD), EC 1.5.1.36, 1.5.1.41
   proton + Nicotinamide adenine dinucleotide - reduced + Riboflavin -> Nicotinamide adenine dinucleotide + Reduced riboflavin  (cytosol)
   Genes: g.2252.peg.1567

5. Riboflavin Kinase, EC 2.7.1.26
   ATP + Riboflavin -> ADP + FMN + proton  (cytosol)
   Genes: 553204.6.peg.86

6. FMN Adenylyltransferase, EC 2.7.7.2
   ATP + FMN + proton -> Flavin adenine dinucleotide oxidized + Diphosphate  (cytosol)
   Genes: 553204.6.peg.86

7. GTP cyclohydrolase II
   GTP + 3 Water -> 2,5-Diamino-6-hydroxy-4-(5-phosphoribosylamino)-pyrimidine + Formate + 2 proton + Diphosphate  (cytosol)
   Genes: g.2252.peg.229

8. diaminohydroxyphosphoribosylaminopyrimidine deaminase
   2,5-Diamino-6-hydroxy-4-(5-phosphoribosylamino)-pyrimidine + Water + proton -> 5-Amino-6-(5-phosphoribosylamino)uracil + Ammonium  (cytosol)
   Genes: g.2252.peg.13 and g.2252.peg.13

9. 5-amino-6-(5-phosphoribosylamino)uracil reductase, EC 1.1.1.193
   5-Amino-6-(5-phosphoribosylamino)uracil + proton + Nicotinamide adenine dinucleotide phosphate - reduced -> 5-Amino-6-(5-phosphoribitylamino)uracil + Nicotinamide adenine dinucleotide phosphate  (cytosol)
   Genes: 553204.6.peg.1182

10. pyrimidine phosphatase, EC 3.1.3.-, 3.1.3.104
   5-Amino-6-(5-phosphoribitylamino)uracil + Water -> 4-(1-D-Ribitylamino)-5-aminouracil + hydrogenphosphate  (cytosol)
   Genes: unknown gene

11. GTP cyclohydrolase II (25drapp), EC 3.5.4.25
   GTP + 3 Water -> 2,5-Diamino-6-(ribosylamino)-4-(3H)-pyrimidinone 5-phosphate + Formate + 2 proton + Diphosphate  (cytosol)
   Genes: 553204.6.peg.1184

12. diaminohydroxyphosphoribosylaminopryrimidine deaminase (25drapp), EC 3.5.4.26
   2,5-Diamino-6-(ribosylamino)-4-(3H)-pyrimidinone 5-phosphate + Water + proton -> 5-Amino-6-(5-phosphoribosylamino)uracil + Ammonium  (cytosol)
   Genes: 553204.6.peg.1182

13. GTP diphosphokinase, EC 2.7.6.5
   ATP + GTP -> AMP + Guanosine 3-diphosphate 5-triphosphate + proton  (cytosol)
   Genes: g.2252.peg.716